One subsystem of Path2Models BMID000000141883, a genome-scale metabolic model of Verminephrobacter eiseniae (strain EF01-2): 17 reactions and 21 genes.
The model assigns no subsystems; reactions are grouped by the KEGG pathway of their KEGG reaction, so a group may be only a fragment of its pathway. Arrows are two-way because the pipeline did not curate directions.

1. D-fructose-1,6-bisphosphate D-glyceraldehyde-3-phosphate-lyase (glycerone-phosphate-forming), EC 4.1.2.13
   D-fructofuranose 1,6-bisphosphate(4-) <=> D-glyceraldehyde 3-phosphate + glycerone phosphate  (intracellular)
   Genes: fba or MetaCyc_GHY5_4801_MONOMER

2. D-glyceraldehyde-3-phosphate aldose-ketose-isomerase, EC 5.3.1.1
   glycerone phosphate <=> D-glyceraldehyde 3-phosphate  (intracellular)
   Genes: tpiA or MetaCyc_GHY5_2846_MONOMER

3. D-Fructose 1-phosphate D-glyceraldehyde-3-phosphate-lyase, EC 4.1.2.13
   D-glyceraldehyde + glycerone phosphate <=> D-fructofuranose 1-phosphate(2-)  (intracellular)
   Genes: fba or MetaCyc_GHY5_4801_MONOMER

4. L-Fuculose-1-phosphate lactaldehyde-lyase, EC 4.1.2.17
   (S)-lactaldehyde + glycerone phosphate <=> L-fuculose 1-phosphate(2-)  (intracellular)
   Genes: VEIS_RS09885 or VEIS_RS26150 or MetaCyc_GHY5_2040_MONOMER

5. D-Fructose-1,6-bisphosphate 1-phosphohydrolase, EC 3.1.3.11
   H2O + D-fructofuranose 1,6-bisphosphate(4-) <=> beta-D-fructofuranose 6-phosphate(2-) + phosphate  (intracellular)
   Genes: VEIS_RS05640 or MetaCyc_GHY5_1160_MONOMER

6. ATP:D-fructose 6-phosphotransferase, EC 2.7.1.1, 2.7.1.4
   H(+) + ADP + beta-D-fructofuranose 6-phosphate(2-) <=> beta-D-fructofuranose + ATP  (intracellular)
   Genes: VEIS_RS02650

7. D-Mannitol:NAD+ 2-oxidoreductase, EC 1.1.1.11, 1.1.1.67
   H(+) + NADH(2-) + beta-D-fructofuranose <=> D-mannitol + NAD(+)  (intracellular)
   Genes: dalD

8. ATP:D-fructose-6-phosphate 1-phosphotransferase, EC 2.7.1.11
   H(+) + D-fructofuranose 1,6-bisphosphate(4-) + ADP <=> ATP + beta-D-fructofuranose 6-phosphate(2-)  (intracellular)
   Genes: VEIS_RS05640

9. diphosphate:D-fructose-6-phosphate 1-phosphotransferase, EC 2.7.1.90
   H(+) + D-fructofuranose 1,6-bisphosphate(4-) + phosphate <=> diphosphate(3-) + beta-D-fructofuranose 6-phosphate(2-)  (intracellular)
   Genes: VEIS_RS05640

10. D-mannose-6-phosphate aldose-ketose-isomerase, EC 5.3.1.8
   beta-D-fructofuranose 6-phosphate(2-) <=> D-mannopyranose 6-phosphate(2-)  (intracellular)
   Genes: MetaCyc_GHY5_4270_MONOMER

11. D-mannose 6-phosphate 1,6-phosphomutase, EC 5.4.2.8
   alpha-D-mannose 1-phosphate(2-) <=> D-mannopyranose 6-phosphate(2-)  (intracellular)
   Genes: VEIS_RS12470 or MetaCyc_GHY5_2587_MONOMER

12. GTP:alpha-D-mannose-1-phosphate guanylyltransferase, EC 2.7.7.13
   H(+) + GTP + alpha-D-mannose 1-phosphate(2-) <=> diphosphate(3-) + GDP-alpha-D-mannose  (intracellular)

13. L-Rhamnonate hydro-lyase, EC 4.2.1.90
   H2O + 2-dehydro-3-deoxy-L-rhamnonate <=> L-rhamnonate  (intracellular)
   Genes: rhmD

14. R03234, EC 1.1.1.-
   H(+) + NADPH + L-sorbose 1-phosphate <=> D-glucitol 6-phosphate + NADP(+)  (intracellular)
   Genes: VEIS_RS00565 or psrA

15. Protein-N(pai)-phosphohistidine:sugar N(pai)-phosphotransferase, EC 2.7.1.69
   2 H(+) + D-glucitol 6-phosphate + Protein histidine <=> D-glucitol + Protein N(pi)-phospho-L-histidine  (intracellular)
   Genes: VEIS_RS10825 or srlE or srlA

16. D-Sorbitol:(acceptor) 1-oxidoreductase, EC 1.1.99.21
   D-glucitol + FAD <=> FADH2 + L-sorbopyranose  (intracellular)
   Genes: VEIS_RS15400

17. R02438
   L-rhamnofuranose <=> L-rhamnopyranose  (intracellular)

Subsystem: Fructose and mannose metabolism